Cardiolipin Biosynthesis CL(4:0/16:1(9Z)/4:0/16:1(9Z)) (SMP0669580)

Organism: Escherichia coli (strain SE11)
Category: Metabolite Pathway / Metabolic
Propagated by homology from SMP0631074

Summary
Phospholipids are membrane components in E. coli. The major phospholipids of E. coli are phosphatidylethanolamine, phosphatidylglycerol, and cardiolipin. All phospholipids contain sn-glycerol-3-phosphate esterified with fatty acids at the sn-1 and sn-2 positions. The reaction starts from a glycerone phosphate (dihydroxyacetone phosphate) produced in glycolysis. The glycerone phosphate is transformed into an sn-glycerol 3-phosphate (glycerol 3 phosphate) by NADPH-driven glycerol-3-phosphate dehydrogenase. sn-Glycerol 3-phosphate is transformed to a 1-acyl-sn-glycerol 3-phosphate (lysophosphatidic acid). This can be achieved by an sn-glycerol-3-phosphate acyltransferase that interacts either with a long-chain acyl-CoA or with an acyl-[acp]. The 1-acyl-sn-glycerol 3-phosphate is transformed into a 1,2-diacyl-sn-glycerol 3-phosphate (phosphatidic acid) through a 1-acylglycerol-3-phosphate O-acyltransferase. This compound is then converted into a CPD-diacylglycerol through a CTP phosphatidate cytididyltransferase. CPD-diacylglycerol can be transformed either into an L-1-phosphatidylserine or an L-1-phosphatidylglycerol-phosphate through a phosphatidylserine synthase or a phosphatidylglycerophosphate synthase, respectively. The L-1-phosphatidylserine transforms into L-1-phosphatidylethanolamine through a phosphatidylserine decarboxylase. On the other hand, L-1-phosphatidylglycerol-phosphate gets transformed into an L-1-phosphatidyl-glycerol through a phosphatidylglycerophosphatase. These 2 products combine to produce a cardiolipin and an ethanolamine. The L-1 phosphatidyl-glycerol can also interact with cardiolipin synthase resulting in a glycerol and a cardiolipin.